Valine Biosynthesis (PW404093)

Organism: Bacteroides sp. 3_1_23
Category: Metabolic
Propagated by homology from PW000812

Description:
The pathway of valine biosynthesis starts with pyruvic acid interacting with a hydrogen ion through a acetolactate synthase / acetohydroxybutanoate synthase or a acetohydroxybutanoate synthase / acetolactate synthase resulting in the release of carbon dioxide and (S)-2-acetolactate. The latter compound then interacts with a hydrogen ion through an NADPH driven acetohydroxy acid isomeroreductase resulting in the release of a NADP and an (R) 2,3-dihydroxy-3-methylvalerate. The latter compound is then dehydrated by a dihydroxy acid dehydratase resulting in the release of water and isovaleric acid. Isovaleric acid interacts with an L-glutamic acid through a Valine Transaminase resulting in a oxoglutaric acid and an L-valine. L-valine is then transported into the periplasmic space through a L-valine efflux transporter.